One subsystem of Lactobacillus paracasei subsp. paracasei CNCM I-4649 (Tjmoutinho/Lactobacillus), a genome-scale metabolic model of Lacticaseibacillus paracasei subsp. paracasei: 112 reactions and 124 genes.
The model file names no subsystems; reactions are grouped by the subsystem or pathway that their identifiers have in BiGG, VMH, KEGG or MetaCyc, so a group may be only a fragment of its pathway.

- 2 H+ [cytosol] + H2 [cytosol] + Ubiquinone-8 [cytosol] → 2 H+ [extracellular] + Ubiquinol-8 [cytosol]. hydrogenase (ubiquinone-8: 2 protons) (EC 1.18.99.1), encoded by 1256211_._3_._peg_._1512 or 1256211_._3_._peg_._1513 or 1256211_._3_._peg_._2158.
- H2O [cytosol] + ATP [cytosol] + L-methionine R-oxide [extracellular] → ADP [cytosol] + Phosphate [cytosol] + H+ [cytosol] + L-methionine R-oxide [cytosol]. L-methionine R-oxide transport via ABC system, encoded by (1256211_._3_._peg_._1685 or 1256211_._3_._peg_._1686 or 1256211_._3_._peg_._1784 or 1256211_._3_._peg_._986) and 1256211_._3_._peg_._1038.
- H2O [cytosol] + ATP [cytosol] + Pb [cytosol] → ADP [cytosol] + Phosphate [cytosol] + H+ [cytosol] + Pb [extracellular]. Lead (Pb+2) ABC transporter, encoded by 1256211_._3_._peg_._1345 or 1256211_._3_._peg_._1837 or 1256211_._3_._peg_._1945 or 1256211_._3_._peg_._2532.
- Glycine [extracellular] + H+ [extracellular] ⇌ Glycine [cytosol] + H+ [cytosol]. glycine transport in/out via proton symport (EC 2.A.3.1.-), encoded by 1256211_._3_._peg_._1078 or 1256211_._3_._peg_._1079.
- H2O [cytosol] + ATP [cytosol] + L-alanylglycine [extracellular] → ADP [cytosol] + Phosphate [cytosol] + H+ [cytosol] + L-alanylglycine [cytosol]. oligopeptide-transporting ATPase (EC 3.6.3.23, 3.A.1.5.-), encoded by (1256211_._3_._peg_._1229 or 1256211_._3_._peg_._1230 or 1256211_._3_._peg_._1548 or 1256211_._3_._peg_._2624) or (1256211_._3_._peg_._1232 or 1256211_._3_._peg_._1544 or 1256211_._3_._peg_._2626) or (1256211_._3_._peg_._1228 or 1256211_._3_._peg_._1547 or 1256211_._3_._peg_._2625) or (1256211_._3_._peg_._1007 or 1256211_._3_._peg_._1233 or 1256211_._3_._peg_._1234 or 1256211_._3_._peg_._202 or 1256211_._3_._peg_._2220 or 1256211_._3_._peg_._2850 or 1256211_._3_._peg_._2851 or 1256211_._3_._peg_._929).
- H2O [cytosol] + ATP [cytosol] + ala-L-Thr-L [extracellular] → ADP [cytosol] + Phosphate [cytosol] + H+ [cytosol] + ala-L-Thr-L [cytosol]. Dipeptide transport via ABC system (ala-thr) (EC 3.A.1.5.-), encoded by (1256211_._3_._peg_._1229 or 1256211_._3_._peg_._1230 or 1256211_._3_._peg_._1548 or 1256211_._3_._peg_._2624) or (1256211_._3_._peg_._1232 or 1256211_._3_._peg_._1544 or 1256211_._3_._peg_._2626) or (1256211_._3_._peg_._1228 or 1256211_._3_._peg_._1547 or 1256211_._3_._peg_._2625) or (1256211_._3_._peg_._1007 or 1256211_._3_._peg_._1233 or 1256211_._3_._peg_._1234 or 1256211_._3_._peg_._202 or 1256211_._3_._peg_._2220 or 1256211_._3_._peg_._2850 or 1256211_._3_._peg_._2851 or 1256211_._3_._peg_._929).
- H2O [cytosol] + ATP [cytosol] + ala-L-glu-L [extracellular] → ADP [cytosol] + Phosphate [cytosol] + H+ [cytosol] + ala-L-glu-L [cytosol]. Dipeptide transport via ABC system (ala-glu) (EC 3.A.1.5.-), encoded by (1256211_._3_._peg_._1229 or 1256211_._3_._peg_._1230 or 1256211_._3_._peg_._1548 or 1256211_._3_._peg_._2624) or (1256211_._3_._peg_._1232 or 1256211_._3_._peg_._1544 or 1256211_._3_._peg_._2626) or (1256211_._3_._peg_._1228 or 1256211_._3_._peg_._1547 or 1256211_._3_._peg_._2625) or (1256211_._3_._peg_._1007 or 1256211_._3_._peg_._1233 or 1256211_._3_._peg_._1234 or 1256211_._3_._peg_._202 or 1256211_._3_._peg_._2220 or 1256211_._3_._peg_._2850 or 1256211_._3_._peg_._2851 or 1256211_._3_._peg_._929).
- Phosphoenolpyruvate [cytosol] + Salicin [extracellular] ⇌ Pyruvate [cytosol] + Salicin-6P [cytosol]. salicin transport via PEP:Pyr PTS, encoded by (1256211_._3_._peg_._2717 or 1256211_._3_._peg_._2867) and (1256211_._3_._peg_._2717 or 1256211_._3_._peg_._2867) and (1256211_._3_._peg_._2717 or 1256211_._3_._peg_._2867) and 1256211_._3_._peg_._1593.
- Phosphoenolpyruvate [cytosol] + GLUM [extracellular] ⇌ Pyruvate [cytosol] + D-Glucosamine phosphate [cytosol]. D-glucosamine transport via PEP:Pyr PTS, encoded by 1256211_._3_._peg_._1593.
- Phosphoenolpyruvate [cytosol] + D-Fructose [extracellular] ⇌ Pyruvate [cytosol] + D-fructose-1-phosphate [cytosol]. D-fructose transport via PEP:Pyr PTS, encoded by 1256211_._3_._peg_._1593.
- Phosphoenolpyruvate [cytosol] + D-Mannitol [extracellular] ⇌ Pyruvate [cytosol] + D-mannitol-1-phosphate [cytosol]. mannitol transport via PEP:Pyr PTS, encoded by (1256211_._3_._peg_._2552 or 1256211_._3_._peg_._351) and (1256211_._3_._peg_._2552 or 1256211_._3_._peg_._351) and 1256211_._3_._peg_._1593 and 1256211_._3_._peg_._2550.
- Phosphoenolpyruvate [cytosol] + Maltose [extracellular] ⇌ Pyruvate [cytosol] + maltose-6-phosphate [cytosol]. maltose transport via PEP:Pyr PTS, encoded by 1256211_._3_._peg_._1593 and 1256211_._3_._peg_._2379 and 1256211_._3_._peg_._2379.
- Phosphoenolpyruvate [cytosol] + Sucrose [extracellular] ⇌ Pyruvate [cytosol] + 6-Phosphosucrose [cytosol]. sucrose transport via PEP:Pyr PTS, encoded by 1256211_._3_._peg_._1593 and 1256211_._3_._peg_._88 and 1256211_._3_._peg_._88.
- Phosphoenolpyruvate [cytosol] + Dulcose [extracellular] ⇌ Pyruvate [cytosol] + Galactitol 1-phosphate [cytosol]. Galactitol transport via PEP:Pyr PTS, encoded by (1256211_._3_._peg_._1464 or 1256211_._3_._peg_._1640) and (1256211_._3_._peg_._1641 or 1256211_._3_._peg_._2016 or 1256211_._3_._peg_._830) and 1256211_._3_._peg_._1593 and 1256211_._3_._peg_._1642.
- Phosphoenolpyruvate [cytosol] + N-Acetyl-D-glucosamine [extracellular] ⇌ Pyruvate [cytosol] + N-Acetyl-D-glucosamine 6-phosphate [cytosol]. N-Acetyl-D-glucosamine transport via PEP:Pyr PTS, encoded by 1256211_._3_._peg_._1593.
- Phosphoenolpyruvate [cytosol] + Ursin [extracellular] ⇌ Pyruvate [cytosol] + Arbutin-6P [cytosol]. arbutin transport via PEP:Pyr PTS, encoded by (1256211_._3_._peg_._2717 or 1256211_._3_._peg_._2867) and (1256211_._3_._peg_._2717 or 1256211_._3_._peg_._2867) and (1256211_._3_._peg_._2717 or 1256211_._3_._peg_._2867) and 1256211_._3_._peg_._1593.
- Phosphoenolpyruvate [cytosol] + Sorbitol [extracellular] ⇌ Pyruvate [cytosol] + Sorbitol 6-phosphate [cytosol]. D-sorbitol transport via PEP:Pyr PTS, encoded by (1256211_._3_._peg_._1733 or 1256211_._3_._peg_._2212) and 1256211_._3_._peg_._1593 and 1256211_._3_._peg_._2210.
- Phosphoenolpyruvate [cytosol] + D-Mannose [extracellular] ⇌ Pyruvate [cytosol] + D-mannose-6-phosphate [cytosol]. D-mannose transport via PEP:Pyr PTS, encoded by (1256211_._3_._peg_._1240 or 1256211_._3_._peg_._2485) or ((1256211_._3_._peg_._1239 or 1256211_._3_._peg_._2484 or 1256211_._3_._peg_._75) and (1256211_._3_._peg_._1623 or 1256211_._3_._peg_._2483) and (1256211_._3_._peg_._2301 or 1256211_._3_._peg_._2483) and 1256211_._3_._peg_._1593).
- D-Glucose [extracellular] + Phosphoenolpyruvate [cytosol] ⇌ Pyruvate [cytosol] + D-glucose-6-phosphate [cytosol]. D-glucose transport via PEP:Pyr PTS, encoded by 1256211_._3_._peg_._1593 or (1256211_._3_._peg_._2379 and 1256211_._3_._peg_._2379).
- Phosphoenolpyruvate [cytosol] + TRHL [extracellular] ⇌ Pyruvate [cytosol] + Trehalose 6-phosphate [cytosol]. trehalose transport via PEP:Pyr PTS, encoded by 1256211_._3_._peg_._1593 and 1256211_._3_._peg_._2977 and 1256211_._3_._peg_._2977.
- Phosphoenolpyruvate [cytosol] + CELB [extracellular] ⇌ Pyruvate [cytosol] + cellobiose 6-phoshate [cytosol]. cellobiose transport via PEP:Pyr PTS, encoded by ((1256211_._3_._peg_._1887 or 1256211_._3_._peg_._2426 or 1256211_._3_._peg_._2940 or 1256211_._3_._peg_._526) and (1256211_._3_._peg_._1891 or 1256211_._3_._peg_._2937 or 1256211_._3_._peg_._524 or 1256211_._3_._peg_._826)) or (1256211_._3_._peg_._2425 or 1256211_._3_._peg_._2939 or 1256211_._3_._peg_._527 or 1256211_._3_._peg_._871).
- H2O [cytosol] + ATP [cytosol] + Cd2+ [cytosol] → ADP [cytosol] + Phosphate [cytosol] + H+ [cytosol] + Cd2+ [extracellular]. Cadmium-translocating P-type ATPase (EC 3.6.3.3, 3.6.3.46, 3.A.3.-.-), encoded by 1256211_._3_._peg_._1345 or 1256211_._3_._peg_._1837 or 1256211_._3_._peg_._1945 or 1256211_._3_._peg_._2532.
- H2O [cytosol] + ATP [cytosol] + Glycerol-3-phosphate [extracellular] → ADP [cytosol] + Phosphate [cytosol] + H+ [cytosol] + Glycerol-3-phosphate [cytosol]. ATP phosphohydrolase (glycerol-3-phosphate-importing) (EC 3.6.3.20, 7.6.2.j), encoded by 1256211_._3_._peg_._1199 or 1256211_._3_._peg_._1200.
- H2O [cytosol] → H2O [extracellular]. H2Ot5, no gene assigned.
- H2O [cytosol] + ATP [cytosol] + Cys-Gly [extracellular] → ADP [cytosol] + Phosphate [cytosol] + H+ [cytosol] + Cys-Gly [cytosol]. oligopeptide-transporting ATPase (EC 3.6.3.23, 3.A.1.5.-), encoded by (1256211_._3_._peg_._1229 or 1256211_._3_._peg_._1230 or 1256211_._3_._peg_._1548 or 1256211_._3_._peg_._2624) or (1256211_._3_._peg_._1232 or 1256211_._3_._peg_._1544 or 1256211_._3_._peg_._2626) or (1256211_._3_._peg_._1228 or 1256211_._3_._peg_._1547 or 1256211_._3_._peg_._2625) or (1256211_._3_._peg_._1007 or 1256211_._3_._peg_._1233 or 1256211_._3_._peg_._1234 or 1256211_._3_._peg_._202 or 1256211_._3_._peg_._2220 or 1256211_._3_._peg_._2850 or 1256211_._3_._peg_._2851 or 1256211_._3_._peg_._929).
- H+ [extracellular] + GLCN [extracellular] ⇌ H+ [cytosol] + GLCN [cytosol]. D-gluconate transport via proton symport, reversible, encoded by 1256211_._3_._peg_._1622.
- NH3 [extracellular] ⇌ NH3 [cytosol]. Ammonia transport via diffusion, encoded by 1256211_._3_._peg_._1153.
- H2O [cytosol] + ATP [cytosol] + hexanesulfonate [extracellular] → ADP [cytosol] + Phosphate [cytosol] + H+ [cytosol] + hexanesulfonate [cytosol]. hexanesulfonate transport via ABC system, encoded by 1256211_._3_._peg_._2522.
- H2O [cytosol] + ATP [cytosol] + Fe2+ [extracellular] → ADP [cytosol] + Phosphate [cytosol] + H+ [cytosol] + Fe2+ [cytosol]. iron (II) transport via ABC system, encoded by 1256211_._3_._peg_._1281.
- H2O [cytosol] + ATP [cytosol] + Gly-Met [extracellular] → ADP [cytosol] + Phosphate [cytosol] + H+ [cytosol] + Gly-Met [cytosol]. oligopeptide-transporting ATPase (EC 3.6.3.23, 3.A.1.5.-), encoded by (1256211_._3_._peg_._1229 or 1256211_._3_._peg_._1230 or 1256211_._3_._peg_._1548 or 1256211_._3_._peg_._2624) or (1256211_._3_._peg_._1232 or 1256211_._3_._peg_._1544 or 1256211_._3_._peg_._2626) or (1256211_._3_._peg_._1228 or 1256211_._3_._peg_._1547 or 1256211_._3_._peg_._2625) or (1256211_._3_._peg_._1007 or 1256211_._3_._peg_._1233 or 1256211_._3_._peg_._1234 or 1256211_._3_._peg_._202 or 1256211_._3_._peg_._2220 or 1256211_._3_._peg_._2850 or 1256211_._3_._peg_._2851 or 1256211_._3_._peg_._929).
- H2O [cytosol] + ATP [cytosol] + Phosphate [extracellular] ⇌ ADP [cytosol] + 2 Phosphate [cytosol] + H+ [cytosol]. phosphate-transporting ATPase (EC 3.6.3.27, 3.A.1.7.-, 7.3.2.1), encoded by (1256211_._3_._peg_._1773 or 1256211_._3_._peg_._2392) and (1256211_._3_._peg_._369 or 1256211_._3_._peg_._370) and 1256211_._3_._peg_._2390 and 1256211_._3_._peg_._2391.
- H2O [cytosol] + ATP [cytosol] + L-Methionine [extracellular] → ADP [cytosol] + Phosphate [cytosol] + L-Methionine [cytosol] + H+ [cytosol]. nonpolar-amino-acid-transporting ATPase (EC 3.6.3.22), encoded by (1256211_._3_._peg_._1685 or 1256211_._3_._peg_._1686 or 1256211_._3_._peg_._1784 or 1256211_._3_._peg_._986) and 1256211_._3_._peg_._1038.
- 0.5 O2 [cytosol] + 2.5 H+ [cytosol] + Ubiquinol-8 [cytosol] → H2O [cytosol] + 2.5 H+ [extracellular] + Ubiquinone-8 [cytosol]. cytochrome oxidase bo3 (ubiquinol-8: 2.5 protons), encoded by (1256211_._3_._peg_._1512 or 1256211_._3_._peg_._1513 or 1256211_._3_._peg_._2158) and (1256211_._3_._peg_._1512 or 1256211_._3_._peg_._1513 or 1256211_._3_._peg_._2159).
- H2O [cytosol] + ATP [cytosol] + Choline sulfate [extracellular] → ADP [cytosol] + Phosphate [cytosol] + H+ [cytosol] + Choline sulfate [cytosol]. Choline ABC transport, encoded by 1256211_._3_._peg_._1941.
- H2O [cytosol] + ATP [cytosol] + Zn2+ [extracellular] → ADP [cytosol] + Phosphate [cytosol] + Zn2+ [cytosol] + H+ [cytosol]. zinc transport via ABC system (EC 3.A.1.15.-, 7.2.2.s), encoded by 1256211_._3_._peg_._1614.
- H2O [cytosol] + ATP [cytosol] + Choline [extracellular] → ADP [cytosol] + Phosphate [cytosol] + H+ [cytosol] + Choline [cytosol]. choline transport via ABC system, encoded by 1256211_._3_._peg_._1941.
- H2O [cytosol] + ATP [cytosol] + ala-L-asp-L [extracellular] → ADP [cytosol] + Phosphate [cytosol] + H+ [cytosol] + ala-L-asp-L [cytosol]. oligopeptide-transporting ATPase (EC 3.6.3.23, 3.A.1.5.-), encoded by (1256211_._3_._peg_._1229 or 1256211_._3_._peg_._1230 or 1256211_._3_._peg_._1548 or 1256211_._3_._peg_._2624) or (1256211_._3_._peg_._1232 or 1256211_._3_._peg_._1544 or 1256211_._3_._peg_._2626) or (1256211_._3_._peg_._1228 or 1256211_._3_._peg_._1547 or 1256211_._3_._peg_._2625) or (1256211_._3_._peg_._1007 or 1256211_._3_._peg_._1233 or 1256211_._3_._peg_._1234 or 1256211_._3_._peg_._202 or 1256211_._3_._peg_._2220 or 1256211_._3_._peg_._2850 or 1256211_._3_._peg_._2851 or 1256211_._3_._peg_._929).
- H+ [extracellular] + Melibiose [extracellular] ⇌ H+ [cytosol] + Melibiose [cytosol]. melibiose transport in via symport, encoded by 1256211_._3_._peg_._1286.
- H2O [cytosol] + ATP [cytosol] + ethanesulfonate [extracellular] → ADP [cytosol] + Phosphate [cytosol] + H+ [cytosol] + ethanesulfonate [cytosol]. ethanesulfonate transport via ABC system, encoded by 1256211_._3_._peg_._2522.
- H2O [cytosol] + ATP [cytosol] + Taurine [extracellular] → ADP [cytosol] + Phosphate [cytosol] + H+ [cytosol] + Taurine [cytosol]. ATP phosphohydrolase (taurine-importing) (EC 3.6.3.36, 3.A.1.17.-), encoded by 1256211_._3_._peg_._2522 or 1256211_._3_._peg_._665.
- H+ [extracellular] + 2-keto-3-deoxygluconate [extracellular] ⇌ H+ [cytosol] + 2-keto-3-deoxygluconate [cytosol]. 2-dehydro-3-deoxy-D-gluconate transport via proton symport, reversible, encoded by 1256211_._3_._peg_._1634.
- H2O [cytosol] + ATP [cytosol] + Gly-Phe [extracellular] → ADP [cytosol] + Phosphate [cytosol] + H+ [cytosol] + Gly-Phe [cytosol]. Gly-Phe ABC transporters (EC 3.A.1.5.-), encoded by (1256211_._3_._peg_._1229 or 1256211_._3_._peg_._1230 or 1256211_._3_._peg_._1548 or 1256211_._3_._peg_._2624) or (1256211_._3_._peg_._1232 or 1256211_._3_._peg_._1544 or 1256211_._3_._peg_._2626) or (1256211_._3_._peg_._1228 or 1256211_._3_._peg_._1547 or 1256211_._3_._peg_._2625) or (1256211_._3_._peg_._1007 or 1256211_._3_._peg_._1233 or 1256211_._3_._peg_._1234 or 1256211_._3_._peg_._202 or 1256211_._3_._peg_._2220 or 1256211_._3_._peg_._2850 or 1256211_._3_._peg_._2851 or 1256211_._3_._peg_._929).
- H+ [extracellular] + D-Serine [extracellular] ⇌ H+ [cytosol] + D-Serine [cytosol]. D-serine transport via proton symport (EC 2.A.3.1.-), encoded by 1256211_._3_._peg_._1078 or 1256211_._3_._peg_._1079.
- L-Serine [extracellular] + H+ [extracellular] ⇌ L-Serine [cytosol] + H+ [cytosol]. SERt2 (EC 2.A.42.-.-), encoded by 1256211_._3_._peg_._1078 or 1256211_._3_._peg_._1079.
- H+ [extracellular] + Xylose [extracellular] ⇌ H+ [cytosol] + Xylose [cytosol]. D-xylose transport in via proton symport, encoded by 1256211_._3_._peg_._3054 or 1256211_._3_._peg_._3055.
- H2O [cytosol] + ATP [cytosol] + D-Methionine [extracellular] → ADP [cytosol] + Phosphate [cytosol] + H+ [cytosol] + D-Methionine [cytosol]. D-methionine transport via ABC system (EC 7.4.2.j), encoded by (1256211_._3_._peg_._1685 or 1256211_._3_._peg_._1686 or 1256211_._3_._peg_._1784 or 1256211_._3_._peg_._986) and 1256211_._3_._peg_._1038.
- H2O [cytosol] + ATP [cytosol] + Butyro-betaine [extracellular] → ADP [cytosol] + Phosphate [cytosol] + H+ [cytosol] + Butyro-betaine [cytosol]. Butyro-betaine ABC transport, encoded by (1256211_._3_._peg_._2060 or 1256211_._3_._peg_._2990 or 1256211_._3_._peg_._2991 or 1256211_._3_._peg_._2992) and (1256211_._3_._peg_._2061 or 1256211_._3_._peg_._2990 or 1256211_._3_._peg_._2991 or 1256211_._3_._peg_._2992) and (1256211_._3_._peg_._2062 or 1256211_._3_._peg_._2993).
- H2O [cytosol] + ATP [cytosol] + Gly-Cys [extracellular] → ADP [cytosol] + Phosphate [cytosol] + H+ [cytosol] + Gly-Cys [cytosol]. Gly-Cys ABC transporters (EC 3.A.1.5.-), encoded by (1256211_._3_._peg_._1229 or 1256211_._3_._peg_._1230 or 1256211_._3_._peg_._1548 or 1256211_._3_._peg_._2624) or (1256211_._3_._peg_._1232 or 1256211_._3_._peg_._1544 or 1256211_._3_._peg_._2626) or (1256211_._3_._peg_._1228 or 1256211_._3_._peg_._1547 or 1256211_._3_._peg_._2625) or (1256211_._3_._peg_._1007 or 1256211_._3_._peg_._1233 or 1256211_._3_._peg_._1234 or 1256211_._3_._peg_._202 or 1256211_._3_._peg_._2220 or 1256211_._3_._peg_._2850 or 1256211_._3_._peg_._2851 or 1256211_._3_._peg_._929).
- H+ [extracellular] + XAN [extracellular] ⇌ H+ [cytosol] + XAN [cytosol]. Xanthine ion-coupled transport (EC 2.A.40.-.-), encoded by 1256211_._3_._peg_._2408 or 1256211_._3_._peg_._285.
- H2O [cytosol] + ATP [cytosol] + Gly-Gln [extracellular] → ADP [cytosol] + Phosphate [cytosol] + H+ [cytosol] + Gly-Gln [cytosol]. oligopeptide-transporting ATPase (EC 3.6.3.23, 3.A.1.5.-), encoded by (1256211_._3_._peg_._1229 or 1256211_._3_._peg_._1230 or 1256211_._3_._peg_._1548 or 1256211_._3_._peg_._2624) or (1256211_._3_._peg_._1232 or 1256211_._3_._peg_._1544 or 1256211_._3_._peg_._2626) or (1256211_._3_._peg_._1228 or 1256211_._3_._peg_._1547 or 1256211_._3_._peg_._2625) or (1256211_._3_._peg_._1007 or 1256211_._3_._peg_._1233 or 1256211_._3_._peg_._1234 or 1256211_._3_._peg_._202 or 1256211_._3_._peg_._2220 or 1256211_._3_._peg_._2850 or 1256211_._3_._peg_._2851 or 1256211_._3_._peg_._929).
- H+ [extracellular] + Riboflavin [extracellular] ⇌ H+ [cytosol] + Riboflavin [cytosol]. riboflavin transport in via proton symport, encoded by 1256211_._3_._peg_._1877.
- H2O [cytosol] + ATP [cytosol] + Amylotriose [extracellular] → ADP [cytosol] + Phosphate [cytosol] + H+ [cytosol] + Amylotriose [cytosol]. ATP phosphohydrolase (disaccharide-importing) (EC 3.6.3.18), encoded by 1256211_._3_._peg_._2324.
- H+ [extracellular] + D-Alanine [extracellular] ⇌ H+ [cytosol] + D-Alanine [cytosol]. D-alanine transport via proton symport (EC 2.A.3.1.-), encoded by (1256211_._3_._peg_._1078 or 1256211_._3_._peg_._1079) or (1256211_._3_._peg_._1078 or 1256211_._3_._peg_._1079).
- H2O [cytosol] + ATP [cytosol] + Thyminose [extracellular] → ADP [cytosol] + Phosphate [cytosol] + H+ [cytosol] + Thyminose [cytosol]. monosaccharide-transporting ATPase (EC 3.6.3.17), encoded by 1256211_._3_._peg_._2471 and 1256211_._3_._peg_._2472 and 1256211_._3_._peg_._2473.
- H2O [cytosol] + ATP [cytosol] + Maltose [extracellular] → ADP [cytosol] + Phosphate [cytosol] + H+ [cytosol] + Maltose [cytosol]. Maltose-ABC transport (EC 3.6.3.18, 3.6.3.19, 3.A.1.1.-), encoded by 1256211_._3_._peg_._2324.
- H2O [cytosol] + ATP [cytosol] + Isethionate [extracellular] → ADP [cytosol] + Phosphate [cytosol] + H+ [cytosol] + Isethionate [cytosol]. Isethionate transport via ABC system, encoded by 1256211_._3_._peg_._2522.
- H2O [cytosol] + ATP [cytosol] + butanesulfonate [extracellular] → ADP [cytosol] + Phosphate [cytosol] + H+ [cytosol] + butanesulfonate [cytosol]. butanesulfonate transport via ABC system, encoded by 1256211_._3_._peg_._2522.
- L-Lysine [extracellular] + H+ [extracellular] ⇌ L-Lysine [cytosol] + H+ [cytosol]. L-lysine reversible transport via proton symport, encoded by 1256211_._3_._peg_._2265 or 1256211_._3_._peg_._2775.
- H2O [cytosol] + ATP [cytosol] + BET [extracellular] → ADP [cytosol] + Phosphate [cytosol] + H+ [cytosol] + BET [cytosol]. Glycine betaine transport via ABC system (EC 3.A.1.12.-), encoded by ((1256211_._3_._peg_._2060 or 1256211_._3_._peg_._2990 or 1256211_._3_._peg_._2991 or 1256211_._3_._peg_._2992) and (1256211_._3_._peg_._2061 or 1256211_._3_._peg_._2990 or 1256211_._3_._peg_._2991 or 1256211_._3_._peg_._2992) and (1256211_._3_._peg_._2062 or 1256211_._3_._peg_._2993)) or (1256211_._3_._peg_._2062 or 1256211_._3_._peg_._2993).
- H2O [cytosol] + ATP [cytosol] + Gly-Tyr [extracellular] → ADP [cytosol] + Phosphate [cytosol] + H+ [cytosol] + Gly-Tyr [cytosol]. Gly-Try ABC transporters (EC 3.A.1.5.-), encoded by (1256211_._3_._peg_._1229 or 1256211_._3_._peg_._1230 or 1256211_._3_._peg_._1548 or 1256211_._3_._peg_._2624) or (1256211_._3_._peg_._1232 or 1256211_._3_._peg_._1544 or 1256211_._3_._peg_._2626) or (1256211_._3_._peg_._1228 or 1256211_._3_._peg_._1547 or 1256211_._3_._peg_._2625) or (1256211_._3_._peg_._1007 or 1256211_._3_._peg_._1233 or 1256211_._3_._peg_._1234 or 1256211_._3_._peg_._202 or 1256211_._3_._peg_._2220 or 1256211_._3_._peg_._2850 or 1256211_._3_._peg_._2851 or 1256211_._3_._peg_._929).
- H2O [cytosol] + ATP [cytosol] + fe3 [extracellular] → ADP [cytosol] + Phosphate [cytosol] + H+ [cytosol] + fe3 [cytosol]. ATP phosphohydrolase (ferric-ion-transporting) (EC 3.6.3.30, 7.2.2.e), no gene assigned.
- H+ [cytosol] + Na+ [extracellular] ⇌ H+ [extracellular] + Na+ [cytosol]. Proton sodium antiport, encoded by 1256211_._3_._peg_._261 or 1256211_._3_._peg_._1143 or 1256211_._3_._peg_._1143.
- Mn2+ [extracellular] + H+ [extracellular] → Mn2+ [cytosol] + H+ [cytosol]. manganese transport in via proton symport (EC 2.A.55.-.-), encoded by 1256211_._3_._peg_._1443 or 1256211_._3_._peg_._21 or 1256211_._3_._peg_._463.
- Co2+ [cytosol] ⇌ Co2+ [extracellular]. cobalt transport in/out via permease (no H+), encoded by 1256211_._3_._peg_._1761 or 1256211_._3_._peg_._1861 or 1256211_._3_._peg_._19.
- H2O [cytosol] + ATP [cytosol] + ARSENOBETAINE [extracellular] → ADP [cytosol] + Phosphate [cytosol] + H+ [cytosol] + ARSENOBETAINE [cytosol]. arsenobetaine transport in via ABC system, encoded by (1256211_._3_._peg_._2060 or 1256211_._3_._peg_._2990 or 1256211_._3_._peg_._2991 or 1256211_._3_._peg_._2992) and (1256211_._3_._peg_._2061 or 1256211_._3_._peg_._2990 or 1256211_._3_._peg_._2991 or 1256211_._3_._peg_._2992) and (1256211_._3_._peg_._2062 or 1256211_._3_._peg_._2993).
- H2O [cytosol] + ATP [cytosol] + L-Methionine S-oxide [extracellular] → ADP [cytosol] + Phosphate [cytosol] + H+ [cytosol] + L-Methionine S-oxide [cytosol]. L-methionine S-oxide transport via ABC system, encoded by (1256211_._3_._peg_._1685 or 1256211_._3_._peg_._1686 or 1256211_._3_._peg_._1784 or 1256211_._3_._peg_._986) and 1256211_._3_._peg_._1038.
- H2O [cytosol] + ATP [cytosol] + Hg2+ [cytosol] → ADP [cytosol] + Phosphate [cytosol] + H+ [cytosol] + Hg2+ [extracellular]. Mercury (Hg+2) ABC transporter, encoded by 1256211_._3_._peg_._1345 or 1256211_._3_._peg_._1837 or 1256211_._3_._peg_._1945 or 1256211_._3_._peg_._2532.
- H2O [cytosol] + ATP [cytosol] + Ala-Leu [extracellular] → ADP [cytosol] + Phosphate [cytosol] + H+ [cytosol] + Ala-Leu [cytosol]. oligopeptide-transporting ATPase (EC 3.6.3.23, 3.A.1.5.-), encoded by (1256211_._3_._peg_._1229 or 1256211_._3_._peg_._1230 or 1256211_._3_._peg_._1548 or 1256211_._3_._peg_._2624) or (1256211_._3_._peg_._1232 or 1256211_._3_._peg_._1544 or 1256211_._3_._peg_._2626) or (1256211_._3_._peg_._1228 or 1256211_._3_._peg_._1547 or 1256211_._3_._peg_._2625) or (1256211_._3_._peg_._1007 or 1256211_._3_._peg_._1233 or 1256211_._3_._peg_._1234 or 1256211_._3_._peg_._202 or 1256211_._3_._peg_._2220 or 1256211_._3_._peg_._2850 or 1256211_._3_._peg_._2851 or 1256211_._3_._peg_._929).
- H2O [cytosol] + ATP [cytosol] + L-Cysteate [extracellular] → ADP [cytosol] + Phosphate [cytosol] + H+ [cytosol] + L-Cysteate [cytosol]. cysteate transport via ABC system, encoded by 1256211_._3_._peg_._2522.
- H2O [cytosol] + ATP [cytosol] + gly-asp-L [extracellular] → ADP [cytosol] + Phosphate [cytosol] + H+ [cytosol] + gly-asp-L [cytosol]. oligopeptide-transporting ATPase (EC 3.6.3.23), encoded by (1256211_._3_._peg_._1229 or 1256211_._3_._peg_._1230 or 1256211_._3_._peg_._1548 or 1256211_._3_._peg_._2624) or (1256211_._3_._peg_._1232 or 1256211_._3_._peg_._1544 or 1256211_._3_._peg_._2626) or (1256211_._3_._peg_._1228 or 1256211_._3_._peg_._1547 or 1256211_._3_._peg_._2625) or (1256211_._3_._peg_._1007 or 1256211_._3_._peg_._1233 or 1256211_._3_._peg_._1234 or 1256211_._3_._peg_._202 or 1256211_._3_._peg_._2220 or 1256211_._3_._peg_._2850 or 1256211_._3_._peg_._2851 or 1256211_._3_._peg_._929).
- H2O [cytosol] + ATP [cytosol] + MOPS [extracellular] → ADP [cytosol] + Phosphate [cytosol] + H+ [cytosol] + MOPS [cytosol]. MOPS transport via ABC system, encoded by 1256211_._3_._peg_._2522.
- 0.5 O2 [cytosol] + 2 H+ [cytosol] + Menaquinol 8 [cytosol] → H2O [cytosol] + 2 H+ [extracellular] + Menaquinone 8 [cytosol]. cytochrome oxidase bd (menaquinol-8: 2 protons), encoded by (1256211_._3_._peg_._1512 or 1256211_._3_._peg_._1513 or 1256211_._3_._peg_._2158) or (1256211_._3_._peg_._1512 or 1256211_._3_._peg_._1513 or 1256211_._3_._peg_._2159).
- H2O [cytosol] + ATP [cytosol] + crotonobetaine [extracellular] → ADP [cytosol] + Phosphate [cytosol] + H+ [cytosol] + crotonobetaine [cytosol]. Crotono-betaine ABC transport, encoded by (1256211_._3_._peg_._2060 or 1256211_._3_._peg_._2990 or 1256211_._3_._peg_._2991 or 1256211_._3_._peg_._2992) and (1256211_._3_._peg_._2061 or 1256211_._3_._peg_._2990 or 1256211_._3_._peg_._2991 or 1256211_._3_._peg_._2992) and (1256211_._3_._peg_._2062 or 1256211_._3_._peg_._2993).
- H2O [cytosol] + ATP [cytosol] + Sulfoacetate [extracellular] → ADP [cytosol] + Phosphate [cytosol] + H+ [cytosol] + Sulfoacetate [cytosol]. sulfoacetate transport via ABC system, encoded by 1256211_._3_._peg_._2522.
- H2O [cytosol] + ATP [cytosol] + gly-pro-L [extracellular] → ADP [cytosol] + Phosphate [cytosol] + H+ [cytosol] + gly-pro-L [cytosol]. Dipeptide transport via ABC system (gly-pro-L) (EC 3.A.1.5.-), encoded by (1256211_._3_._peg_._1229 or 1256211_._3_._peg_._1230 or 1256211_._3_._peg_._1548 or 1256211_._3_._peg_._2624) or (1256211_._3_._peg_._1232 or 1256211_._3_._peg_._1544 or 1256211_._3_._peg_._2626) or (1256211_._3_._peg_._1228 or 1256211_._3_._peg_._1547 or 1256211_._3_._peg_._2625) or (1256211_._3_._peg_._1007 or 1256211_._3_._peg_._1233 or 1256211_._3_._peg_._1234 or 1256211_._3_._peg_._202 or 1256211_._3_._peg_._2220 or 1256211_._3_._peg_._2850 or 1256211_._3_._peg_._2851 or 1256211_._3_._peg_._929).
- H2O [cytosol] + ATP [cytosol] + Maltohexaose [extracellular] → ADP [cytosol] + Phosphate [cytosol] + H+ [cytosol] + Maltohexaose [cytosol]. maltohexaose transport via ABC system, encoded by 1256211_._3_._peg_._2324.
- H2O [cytosol] + ATP [cytosol] + Gly-Leu [extracellular] → ADP [cytosol] + Phosphate [cytosol] + H+ [cytosol] + Gly-Leu [cytosol]. Gly-Leu ABC transporters (EC 3.A.1.5.-), encoded by (1256211_._3_._peg_._1229 or 1256211_._3_._peg_._1230 or 1256211_._3_._peg_._1548 or 1256211_._3_._peg_._2624) or (1256211_._3_._peg_._1232 or 1256211_._3_._peg_._1544 or 1256211_._3_._peg_._2626) or (1256211_._3_._peg_._1228 or 1256211_._3_._peg_._1547 or 1256211_._3_._peg_._2625) or (1256211_._3_._peg_._1007 or 1256211_._3_._peg_._1233 or 1256211_._3_._peg_._1234 or 1256211_._3_._peg_._202 or 1256211_._3_._peg_._2220 or 1256211_._3_._peg_._2850 or 1256211_._3_._peg_._2851 or 1256211_._3_._peg_._929).
- H2O [cytosol] + ATP [cytosol] + Mn2+ [extracellular] → ADP [cytosol] + Phosphate [cytosol] + Mn2+ [cytosol] + H+ [cytosol]. ABC-type manganese permease complex (EC 3.6.3.35, 3.A.1.15.-, 7.2.2.c), encoded by 1256211_._3_._peg_._1411 and 1256211_._3_._peg_._1412 and 1256211_._3_._peg_._1413.
- O2 [extracellular] ⇌ O2 [cytosol]. O2 transport via diffusion, no gene assigned.
- H2O [cytosol] + ATP [cytosol] + gly-glu-L [extracellular] → ADP [cytosol] + Phosphate [cytosol] + H+ [cytosol] + gly-glu-L [cytosol]. Dipeptide transport via ABC system (gly-glu), encoded by (1256211_._3_._peg_._1229 or 1256211_._3_._peg_._1230 or 1256211_._3_._peg_._1548 or 1256211_._3_._peg_._2624) or (1256211_._3_._peg_._1232 or 1256211_._3_._peg_._1544 or 1256211_._3_._peg_._2626) or (1256211_._3_._peg_._1228 or 1256211_._3_._peg_._1547 or 1256211_._3_._peg_._2625) or (1256211_._3_._peg_._1007 or 1256211_._3_._peg_._1233 or 1256211_._3_._peg_._1234 or 1256211_._3_._peg_._202 or 1256211_._3_._peg_._2220 or 1256211_._3_._peg_._2850 or 1256211_._3_._peg_._2851 or 1256211_._3_._peg_._929).
- H2O [cytosol] + ATP [cytosol] + methanesulfonate [extracellular] → ADP [cytosol] + Phosphate [cytosol] + H+ [cytosol] + methanesulfonate [cytosol]. methanesulfonate transport via ABC system, encoded by 1256211_._3_._peg_._2522.
- H2O [cytosol] + ATP [cytosol] + Ala-Gln [extracellular] → ADP [cytosol] + Phosphate [cytosol] + H+ [cytosol] + Ala-Gln [cytosol]. oligopeptide-transporting ATPase (EC 3.6.3.23, 3.A.1.5.-), encoded by (1256211_._3_._peg_._1229 or 1256211_._3_._peg_._1230 or 1256211_._3_._peg_._1548 or 1256211_._3_._peg_._2624) or (1256211_._3_._peg_._1232 or 1256211_._3_._peg_._1544 or 1256211_._3_._peg_._2626) or (1256211_._3_._peg_._1228 or 1256211_._3_._peg_._1547 or 1256211_._3_._peg_._2625) or (1256211_._3_._peg_._1007 or 1256211_._3_._peg_._1233 or 1256211_._3_._peg_._1234 or 1256211_._3_._peg_._202 or 1256211_._3_._peg_._2220 or 1256211_._3_._peg_._2850 or 1256211_._3_._peg_._2851 or 1256211_._3_._peg_._929).
- H+ [extracellular] + Uracil [extracellular] ⇌ H+ [cytosol] + Uracil [cytosol]. Uracil permease (EC 2.A.40.-.-), encoded by 1256211_._3_._peg_._1429.
- H2O [cytosol] + ATP [cytosol] + L-Glutamine [extracellular] → ADP [cytosol] + Phosphate [cytosol] + L-Glutamine [cytosol] + H+ [cytosol]. ATP phosphohydrolase (polar-amino-acid-importing) (EC 3.6.3.21, 7.4.2.1), encoded by 1256211_._3_._peg_._210 or 1256211_._3_._peg_._614.
- H2O [cytosol] + ATP [cytosol] + met-L-ala-L [extracellular] → ADP [cytosol] + Phosphate [cytosol] + H+ [cytosol] + met-L-ala-L [cytosol]. Dipeptide transport via ABC system (met-ala) (EC 3.A.1.5.-), encoded by (1256211_._3_._peg_._1229 or 1256211_._3_._peg_._1230 or 1256211_._3_._peg_._1548 or 1256211_._3_._peg_._2624) or (1256211_._3_._peg_._1232 or 1256211_._3_._peg_._1544 or 1256211_._3_._peg_._2626) or (1256211_._3_._peg_._1228 or 1256211_._3_._peg_._1547 or 1256211_._3_._peg_._2625) or (1256211_._3_._peg_._1007 or 1256211_._3_._peg_._1233 or 1256211_._3_._peg_._1234 or 1256211_._3_._peg_._202 or 1256211_._3_._peg_._2220 or 1256211_._3_._peg_._2850 or 1256211_._3_._peg_._2851 or 1256211_._3_._peg_._929).
- H2O [cytosol] + ATP [cytosol] + gly-asn-L [extracellular] → ADP [cytosol] + Phosphate [cytosol] + H+ [cytosol] + gly-asn-L [cytosol]. Dipeptide transport via ABC system (gly-asn) (EC 3.A.1.5.-), encoded by (1256211_._3_._peg_._1229 or 1256211_._3_._peg_._1230 or 1256211_._3_._peg_._1548 or 1256211_._3_._peg_._2624) or (1256211_._3_._peg_._1232 or 1256211_._3_._peg_._1544 or 1256211_._3_._peg_._2626) or (1256211_._3_._peg_._1228 or 1256211_._3_._peg_._1547 or 1256211_._3_._peg_._2625) or (1256211_._3_._peg_._1007 or 1256211_._3_._peg_._1233 or 1256211_._3_._peg_._1234 or 1256211_._3_._peg_._202 or 1256211_._3_._peg_._2220 or 1256211_._3_._peg_._2850 or 1256211_._3_._peg_._2851 or 1256211_._3_._peg_._929).
- K+ [extracellular] ⇌ K+ [cytosol]. Potassium uptake (EC 1.A.1.-.-), encoded by 1256211_._3_._peg_._2350.
- H2O [cytosol] + ATP [cytosol] + Ala-His [extracellular] → ADP [cytosol] + Phosphate [cytosol] + H+ [cytosol] + Ala-His [cytosol]. oligopeptide-transporting ATPase (EC 3.6.3.23, 3.A.1.5.-), encoded by (1256211_._3_._peg_._1229 or 1256211_._3_._peg_._1230 or 1256211_._3_._peg_._1548 or 1256211_._3_._peg_._2624) or (1256211_._3_._peg_._1232 or 1256211_._3_._peg_._1544 or 1256211_._3_._peg_._2626) or (1256211_._3_._peg_._1228 or 1256211_._3_._peg_._1547 or 1256211_._3_._peg_._2625) or (1256211_._3_._peg_._1007 or 1256211_._3_._peg_._1233 or 1256211_._3_._peg_._1234 or 1256211_._3_._peg_._202 or 1256211_._3_._peg_._2220 or 1256211_._3_._peg_._2850 or 1256211_._3_._peg_._2851 or 1256211_._3_._peg_._929).
- H2O [cytosol] + ATP [cytosol] + Thiamin [extracellular] → ADP [cytosol] + Phosphate [cytosol] + H+ [cytosol] + Thiamin [cytosol]. thiamine transport via ABC system (EC 7.6.2.p), encoded by 1256211_._3_._peg_._1896 and 1256211_._3_._peg_._1897.
- H+ [extracellular] + L-Inositol [extracellular] ⇌ H+ [cytosol] + L-Inositol [cytosol]. Myo-inositol transporter 1, encoded by 1256211_._3_._peg_._626.
- CO2 [extracellular] ⇌ CO2 [cytosol]. CO2 transporter via diffusion, no gene assigned.
- Nicotinamide ribonucleotide [extracellular] → Nicotinamide ribonucleotide [cytosol]. NMN permease, no gene assigned.
- L-Tryptophan [extracellular] + H+ [extracellular] → L-Tryptophan [cytosol] + H+ [cytosol]. L-tryptophan transport in via proton symport (EC 2.A.3.1.-), no gene assigned.
- H2O [cytosol] + ATP [cytosol] + L-Isoleucine [extracellular] → ADP [cytosol] + Phosphate [cytosol] + H+ [cytosol] + L-Isoleucine [cytosol]. nonpolar-amino-acid-transporting ATPase (EC 3.6.3.22), no gene assigned.
- Menaquinone 7 [extracellular] → Menaquinone 7 [cytosol]. Menaquinone transport, no gene assigned.
- Ca2+ [extracellular] + H+ [cytosol] → Ca2+ [cytosol] + H+ [extracellular]. calcium transport in/out via proton antiporter (EC 2.A.19.-.-), no gene assigned.
- H2O [cytosol] + ATP [cytosol] + L-Arginine [extracellular] → ADP [cytosol] + Phosphate [cytosol] + L-Arginine [cytosol] + H+ [cytosol]. ATP phosphohydrolase (polar-amino-acid-importing) (EC 3.6.3.21, 3.A.1.3.-), no gene assigned.
- Cl- [extracellular] → Cl- [cytosol]. chlorideion transport out via diffusion, no gene assigned.
- H+ [extracellular] + Folate [extracellular] → H+ [cytosol] + Folate [cytosol]. folate transport via proton simport, no gene assigned.
- H2O [cytosol] + ATP [cytosol] + L-Valine [extracellular] → ADP [cytosol] + Phosphate [cytosol] + H+ [cytosol] + L-Valine [cytosol]. nonpolar-amino-acid-transporting ATPase (EC 3.6.3.22), no gene assigned.
- H+ [extracellular] + ocdca [extracellular] → H+ [cytosol] + ocdca [cytosol]. Octadecanoate transport via proton symport, no gene assigned.
- Sulfate [extracellular] + H+ [extracellular] → Sulfate [cytosol] + H+ [cytosol]. sulfate transport in via proton symport (EC 2.A.53.-.-), no gene assigned.
- H2O [cytosol] + ATP [cytosol] + Spermidine [extracellular] → ADP [cytosol] + Phosphate [cytosol] + H+ [cytosol] + Spermidine [cytosol]. spermidine transport via ABC system (EC 3.6.3.31), no gene assigned.
- PAN [extracellular] + Na+ [extracellular] → PAN [cytosol] + Na+ [cytosol]. Pantothenate sodium symporter, no gene assigned.
- NAD [cytosol] + 2.8 H+ [extracellular] + 2-Demethylmenaquinol 8 [cytosol] → NADH [cytosol] + 3.8 H+ [cytosol] + 2-Demethylmenaquinone 8 [cytosol]. NADH dehydrogenase (demethylmenaquinone-8 & 2.8 protons) (EC 1.6.5.3), no gene assigned.
- H2O [cytosol] + ATP [cytosol] + Heme [extracellular] → ADP [cytosol] + Phosphate [cytosol] + Heme [cytosol] + H+ [cytosol]. Heme transport via ABC system, no gene assigned.
- H2O [cytosol] + ATP [cytosol] + Cu2+ [extracellular] → ADP [cytosol] + Phosphate [cytosol] + Cu2+ [cytosol] + H+ [cytosol]. Copper transport via ABC system, encoded by 1256211_._3_._peg_._1345 or 1256211_._3_._peg_._1837 or 1256211_._3_._peg_._1945 or 1256211_._3_._peg_._2532.
- H2O [cytosol] + ATP [cytosol] + Cu2+ [cytosol] → ADP [cytosol] + Phosphate [cytosol] + Cu2+ [extracellular] + H+ [cytosol]. Copper-transporting ATPase (EC 3.6.3.-, 3.6.3.4, 3.A.3.-.-), encoded by 1256211_._3_._peg_._1345 or 1256211_._3_._peg_._1837 or 1256211_._3_._peg_._1945 or 1256211_._3_._peg_._2532.
- H2O [cytosol] + ATP [cytosol] + Mg [extracellular] → ADP [cytosol] + Phosphate [cytosol] + H+ [cytosol] + Mg [cytosol]. Mg2+-importing ATPase (EC 3.6.3.2, 7.2.2.m), no gene assigned.
- Mg [cytosol] ⇌ Mg [extracellular]. magnesium transport in/out via permease (no H+) (EC 1.A.35.-.-), encoded by 1256211_._3_._peg_._1761 or 1256211_._3_._peg_._1861 or 1256211_._3_._peg_._19.
- H2O [cytosol] + ATP [cytosol] + D-Ribose [extracellular] → ADP [cytosol] + Phosphate [cytosol] + H+ [cytosol] + D-Ribose [cytosol]. monosaccharide-transporting ATPase (EC 3.6.3.17), encoded by 1256211_._3_._peg_._2471 and 1256211_._3_._peg_._2472 and 1256211_._3_._peg_._2473.
- H2O [cytosol] + ATP [cytosol] + D-Ribose [cytosol] → ADP [cytosol] + Phosphate [cytosol] + H+ [cytosol] + D-Ribose [extracellular]. D-ribose transport out via ABC system (EC 3.A.1.2.-), encoded by 1256211_._3_._peg_._2471 and 1256211_._3_._peg_._2472 and 1256211_._3_._peg_._2473.

Subsystem: Transport